Alanine, aspartate and glutamate metabolism in an organism or community that the file does not name
Subsystem of complete metabolite info (LewisLabUCSD/celegans_reconciliation), a genome-scale metabolic model of an organism or community that the file does not name. It holds 22 reactions and 31 genes.

- h_i [cytosol] + nrdh_ox [extracellular space] + L-Aspartate [nucleus] => O2 [cytosol] + Carbonic acid [nucleus] + Protein N6,N6-dimethyl-L-lysine [cytosol]. D-Aspartate:oxygen oxidoreductase (deaminating), encoded by ddo-1 or ddo-2 or ddo-3.
- Protein N6,N6-dimethyl-L-lysine [cytosol] + L-Allo-threonine [cytosol] + Gamma-L-Glutamyl-L-cysteine [cytosol] => phenanthrene [cytosol] + Guanine [mitochondrion] + Adenosylcobalamin [nucleus] + D-Glucuronate [cytosol]. L-Glutamate:ammonia ligase (ADP-forming), encoded by gln-1 or gln-2 or gln-3 or gln-5 or gln-6.
- akdhap [cytosol] + Guanine [mitochondrion] + NADH [cytosol] + D-Glucuronate [cytosol] => NAD+ [extracellular space] + 2 Gamma-L-Glutamyl-L-cysteine [cytosol]. L-Glutamate:NADP+ oxidoreductase (transaminating), encoded by W07E11_DOT_1.
- akdhap [cytosol] + D-Aspartate [extracellular space] <=> O2 [cytosol] + Gamma-L-Glutamyl-L-cysteine [cytosol]. L-Aspartate:2-oxoglutarate aminotransferase, encoded by got-1_DOT_1 or got-1.2 or got-1.3.
- Guanine [mitochondrion] + Gamma-L-Glutamyl-L-cysteine [cytosol] => Carbon monoxide [extracellular space] + 4-Aminobutanoate [cytosol]. L-glutamate 1-carboxy-lyase (4-aminobutanoate-forming), encoded by unc-25.
- h_i [cytosol] + NAD+ [extracellular space] + Gamma-L-Glutamyl-L-cysteine [cytosol] <=> akdhap [cytosol] + Protein N6,N6-dimethyl-L-lysine [cytosol] + Guanine [mitochondrion] + NADH [cytosol]. L-Glutamate:NADP+ oxidoreductase (deaminating), encoded by W07E11.1.
- akdhap [cytosol] + Guanine [mitochondrion] + Nicotinate [extracellular space] + D-Glucuronate [cytosol] => N4 Acetylaminobutanal [cytosol] + 2 Gamma-L-Glutamyl-L-cysteine [cytosol]. L-Glutamate:NAD+ oxidoreductase (transaminating), encoded by W07E11_DOT_1.
- D Fructose 2 6 bisphosphate C6H10O12P2 [nucleus] + D-Glucuronate [cytosol] => D-Glucosamine [extracellular space] + Gamma-L-Glutamyl-L-cysteine [cytosol]. L-glutamine:D-fructose-6-phosphate isomerase (deaminating), encoded by gfat-1 or gfat-2.
- h_i + D-Glucuronate => Protein N6,N6-dimethyl-L-lysine + Gamma-L-Glutamyl-L-cysteine in the cytosol. L-Glutamine amidohydrolase, encoded by glna-1 or glna-2 or glna-3.
- h_i [cytosol] + L-Allo-threonine [cytosol] + D-Glucuronate [cytosol] + D-Aspartate [extracellular space] => polypeptide [cytosol] + Guanine [mitochondrion] + S-Adenosylmethioninamine [nucleus] + L-Asparagine [nucleus] + Gamma-L-Glutamyl-L-cysteine [cytosol]. L-aspartate:L-glutamine amido-ligase (AMP-forming), encoded by asns-1 or asns-2.
- h_i [cytosol] + L-Asparagine [nucleus] => Protein N6,N6-dimethyl-L-lysine [cytosol] + D-Aspartate [extracellular space]. L-Asparagine amidohydrolase, encoded by C27A7.5.
- 2 Carbonic acid [extracellular space] + 1-Pyrroline-5-carboxylate [mitochondrion] + Sodium [cytosol] => L-Gulono-1,4-lactone [cytosol] + Naclys [cytosol] + Gamma-L-Glutamyl-L-cysteine [extracellular space]. (S)-1-pyrroline-5-carboxylate:NAD+ oxidoreductase, encoded by alh-6.
- Carbonic acid [extracellular space] + Sodium [cytosol] + Gamma-L-Glutamyl-L-cysteine [extracellular space] <=> 2-Oxoglutarate [extracellular space] + L-Gulono-1,4-lactone [cytosol] + Naclys [cytosol] + N-Formyl-L-glutamate [cytosol]. L-glutamate:NAD+ oxidoreductase (deaminating), encoded by gdh-1.
- Carbonic acid [extracellular space] + NAD+ [nucleus] + Gamma-L-Glutamyl-L-cysteine [extracellular space] <=> 2-Oxoglutarate [extracellular space] + L-Gulono-1,4-lactone [cytosol] + NADH [mitochondrion] + N-Formyl-L-glutamate [cytosol]. L-Glutamate:NADP+ oxidoreductase (deaminating), encoded by gdh-1.
- 2-Oxoglutarate + L-Aspartate <=> O2 + Gamma-L-Glutamyl-L-cysteine in the extracellular space. L-Aspartate:2-oxoglutarate aminotransferase, encoded by got-2_DOT_1 or got-2.2.
- 2-Oxoglutarate [extracellular space] + 4-Aminobutanoate [mitochondrion] <=> Succinate [extracellular space] + Gamma-L-Glutamyl-L-cysteine [extracellular space]. 4-aminobutanoate:2-oxoglutarate aminotransferase, encoded by gta-1.
- 2-Oxoglutarate [extracellular space] + L-Alanine [extracellular space] <=> Pyridoxal [mitochondrion] + Gamma-L-Glutamyl-L-cysteine [extracellular space]. L-Alanine:2-oxoglutarate aminotransferase, encoded by C32F10.8.
- L-Gulono-1,4-lactone [cytosol] + Gamma-L-Glutamyl-L-cysteine [extracellular space] => CO2 [extracellular space] + 4-Aminobutanoate [mitochondrion]. L-glutamate 1-carboxy-lyase (4-aminobutanoate-forming), encoded by unc-25.
- Glutaryl-CoA mitochondria [nucleus] + L-Alanine [extracellular space] <=> Glyoxylate [cytosol] + Pyridoxal [mitochondrion]. L-Alanine:glyoxylate aminotransferase, encoded by T09B4.8 or T14D7_DOT_1.
- Carbonic acid [extracellular space] + Succinate [extracellular space] + Sodium [cytosol] => 2 L-Gulono-1,4-lactone [cytosol] + Naclys [cytosol] + Stearoyl-CoA (n-C18:0CoA) [nucleus]. Succinate-semialdehyde:NAD+ oxidoreductase, encoded by alh-7.
- 2 Carbonic acid [extracellular space] + 1-Pyrroline-5-carboxylate [mitochondrion] + NAD+ [nucleus] => L-Gulono-1,4-lactone [cytosol] + NADH [mitochondrion] + Gamma-L-Glutamyl-L-cysteine [extracellular space]. (S)-1-pyrroline-5-carboxylate:NADP+ oxidoreductase, encoded by alh-6.
- Glutaryl-CoA mitochondria [mitochondrion] + D-Alanine [extracellular space] <=> L-Glutamyl-tRNA(Glu) [mitochondrion] + Pyridoxal [cytosol]. L-Alanine:glyoxylate aminotransferase, encoded by T09B4.8 or T14D7_DOT_1.